Cardiolipin Biosynthesis CL(13:0/i-13:0/14:0/i-22:0) (PW273191)

Organism: Mus musculus
Category: Metabolic
Propagated by homology from PW198698

Reactions among these elements
1. Dihydroxyacetone phosphate + NADH => Glycerol 3-phosphate + NAD; enzyme: Glycerol-3-phosphate dehydrogenase [NAD(+)], cytoplasmic (Gpd1)

Proteins
Glycerol-3-phosphate dehydrogenase [NAD(+)], cytoplasmic (Gpd1, P13707); Glycerol-3-phosphate dehydrogenase [NAD(+)], cytoplasmic (Gpd1, Q5DTS5); 1-Acyl-sn-glycerol-3-phosphate acyltransferase epsilon (Agpat5, Q9D1E8); 1-acyl-sn-glycerol-3-phosphate acyltransferase epsilon (Agpat5, Q8CGN6); Phosphatidate cytidylyltransferase 2 (Cds2, Q99L43); Phosphatidate cytidylyltransferase 2 (Cds2, Q6NSU1); CDP-diacylglycerol--glycerol-3-phosphate 3-phosphatidyltransferase, mitochondrial (Pgs1, Q8BHF7); CDP-diacylglycerol--glycerol-3-phosphate 3-phosphatidyltransferase, mitochondrial (Pgs1, Q8R4R7); Phosphatidylglycerophosphatase and protein-tyrosine phosphatase 1 (Ptpmt1, Q66GT5); Phosphatidylglycerophosphatase and protein-tyrosine phosphatase 1 (Ptpmt1, Q9D622); Glycerol-3-phosphate acyltransferase; Cardiolipin synthase

Genes in the diagram
Gpam, Crls1

Metabolites
Coenzyme A; Cytidine monophosphate; Cytidine triphosphate; Dihydroxyacetone phosphate; Glycerol 3-phosphate; Hydrogen Ion; Isotridecanoyl-CoA; NAD; NADH; PG(16:0/16:0); Phosphate; Pyrophosphate; Tridecanoyl-CoA; Water

Description
Cardiolipin (CL) is an important component of the inner mitochondrial membrane where it constitutes about 20% of the total lipid composition. It is essential for the optimal function of numerous enzymes that are involved in mitochondrial energy metabolism (Wikipedia). Cardiolipin biosynthesis occurs mainly in the mitochondria, but there also exists an alternative synthesis route for CDP-diacylglycerol that takes place in the endoplasmic reticulum. This second route may supplement this pathway. All membrane-localized enzymes are coloured dark green in the image. First, dihydroxyacetone phosphate (or glycerone phosphate) from glycolysis is used by the cytosolic enzyme glycerol-3-phosphate dehydrogenase [NAD(+)] to synthesize sn-glycerol 3-phosphate. Second, the mitochondrial outer membrane enzyme glycerol-3-phosphate acyltransferase esterifies an acyl-group to the sn-1 position of sn-glycerol 3-phosphate to form 1-acyl-sn-glycerol 3-phosphate (lysophosphatidic acid or LPA). Third, the enzyme 1-acyl-sn-glycerol-3-phosphate acyltransferase converts LPA into phosphatidic acid (PA or 1,2-diacyl-sn-glycerol 3-phosphate) by esterifying an acyl-group to the sn-2 position of the glycerol backbone. PA is then transferred to the inner mitochondrial membrane to continue cardiolipin synthesis. Fourth, magnesium-dependent phosphatidate cytidylyltransferase catalyzes the conversion of PA into CDP-diacylglycerol. Fifth, CDP-diacylglycerol--glycerol-3-phosphate 3-phosphatidyltransferase synthesizes phosphatidylglycerophosphate (PGP). Sixth, phosphatidylglycerophosphatase and protein-tyrosine phosphatase dephosphorylates PGP to form phosphatidylglycerol (PG). Last, cardiolipin synthase catalyzes the synthesis of cardiolipin by transferring a phosphatidyl group from a second CDP-diacylglycerol to PG. It requires a divalent metal cation cofactor.